BiGGr 562_58460: Glyoxylate Metabolism
Organism: Escherichia coli (genome 562.58460)
5 reactions and 4 genes.
The model file names no subsystems; reactions are grouped by the subsystem or pathway that their identifiers have in BiGG, VMH, KEGG or MetaCyc, so a group may be only a fragment of its pathway.

- ATP(4-) + D-glycerate => 3-phosphonato-D-glycerate(3-) + ADP(3-) + hydron in the cytosol. glycerate kinase (EC 2.7.1.31), encoded by OEPKEBMM_03225.
- 2 glyoxylate + hydron => 2-hydroxy-3-oxopropanoate + CO2 in the cytosol. glyoxalate carboligase (EC 4.1.1.47), encoded by OEPKEBMM_03231.
- glyoxylate + hydron + NADH(2-) => glycolate + NAD(1-) in the cytosol. Glycolate dehydrogenase (NAD) (EC 1.1.1.26, 1.1.1.29, 1.1.1.79), encoded by OEPKEBMM_00158 or OEPKEBMM_02682.
- glyoxylate + hydron + NADPH(4-) => glycolate + NADP(3-) in the cytosol. Glycolate dehydrogenase (NADP) (EC 1.1.1.79), encoded by OEPKEBMM_02682 or OEPKEBMM_00158.
- dehydroglycinate + H2O + hydron => glyoxylate + ammonium in the cytosol. Dehydroglycine Hydratase, spontaneous (no gene).

Genes: OEPKEBMM_03231, OEPKEBMM_00158, OEPKEBMM_02682, OEPKEBMM_03225